Path2Models BMID000000140857: D-Alanine metabolism
Organism: Lactococcus lactis subsp. lactis (strain IL1403)
3 reactions and 4 genes.
The model assigns no subsystems; reactions are grouped by the KEGG pathway of their KEGG reaction, so a group may be only a fragment of its pathway. Arrows are two-way because the pipeline did not curate directions.

- H(+) + D-alanyl-D-alanine + ADP + phosphate ⇌ 2 D-alanine zwitterion + ATP in the intracellular. D-alanine:D-alanine ligase (ADP-forming) (EC 6.3.2.4), encoded by L140690.
- D-alanine zwitterion ⇌ L-alanine zwitterion in the intracellular. alanine racemase (EC 5.1.1.1), encoded by L0103.
- H(+) + diphosphate(3-) + AMP + O-D-alanyl-poly(ribitol phosphate) ⇌ D-alanine zwitterion + poly(ribitol phosphate) + ATP in the intracellular. D-Alanine:poly(ribitol phosphate) ligase (AMP-forming) (EC 6.1.1.13), encoded by L90005 or L91510.